Gut microbiome atlas model msp_0429: Primary bile acid biosynthesis
Organism: Alistipes timonensis (metagenomic species pangenome msp_0429)
4 reactions.
The model file names no subsystems; reactions are grouped by the subsystem or pathway that their identifiers have in BiGG, VMH, KEGG or MetaCyc, so a group may be only a fragment of its pathway.

1. Taurocholate amidohydrolase (rxn02015), EC 3.5.1.24
   H2O + Taurocholate <=> Taurine + Cholate  (cytosol)

2. chenodeoxycholoyltaurine amidohydrolase (rxn02796), EC 3.5.1.24, 3.5.1.74
   H2O + Taurochenodeoxycholate <=> Taurine + Chenodiol  (cytosol)

3. Glycochenodeoxycholate amidohydrolase (rxn02795), EC 3.5.1.24
   H2O + Glycochenodeoxycholate <=> Glycine + Chenodiol  (cytosol)

4. Glycocholate amidohydrolase (rxn04068), EC 3.5.1.24
   H2O + Glycocholate <=> Glycine + Cholate  (cytosol)